Butanoate metabolism in an organism or community that the file does not name
Subsystem of B_dorei (behzadk/ParaGEM), a genome-scale metabolic model of an organism or community that the file does not name. It holds 3 reactions and 3 genes.
The model file names no subsystems; reactions are grouped by the subsystem or pathway that their identifiers have in BiGG, VMH, KEGG or MetaCyc, so a group may be only a fragment of its pathway.

1. Butyrate kinase (BUTKr), EC 2.7.2.7
   ATP + Butyrate (n-C4:0) => ADP + Butanoyl phosphate  (cytosol)
   Genes: EEB25364_1

2. Phosphate butyryltransferase (PBUTT), EC 2.3.1.19
   Butanoyl-CoA + Phosphate <=> Coenzyme A + Butanoyl phosphate  (cytosol)
   Genes: EEB25363_1

3. HCO3 equilibration reaction (HCO3E), EC 4.2.1.1
   CO2 + H2O <=> H+ + Bicarbonate  (cytosol)
   Genes: EEB27432_1 (can also be spontaneous)